C_beijerinckii_13821 (DriesClose/Validation-PaRMMoSaHN): mevalonate pathway II (archaea)
Organism: an organism or community that the file does not name
5 reactions and 4 genes.

1. Acetyl-CoA:acetyl-CoA C-acetyltransferase (rxn00178_c0), EC 2.3.1.16, 2.3.1.9
   2 Acetyl-CoA <-> CoA + Acetoacetyl-CoA  (cytosol)
   Genes: EGBHEG_13825 or EGBHEG_24725

2. Isopentenyl-diphosphate delta3-delta2-isomerase (rxn00830_c0), EC 5.3.3.2
   Isopentenyldiphosphate <-> DMAPP  (cytosol)
   Genes: EGBHEG_16345

3. butanoyl-CoA:acetyl-CoA C-butanoyltransferase (rxn00874_c0), EC 2.3.1.9, 2.3.1.16
   Acetyl-CoA + Butyryl-CoA <-> CoA + 3-Oxohexanoyl-CoA  (cytosol)
   Genes: EGBHEG_13825 or EGBHEG_24725

4. phosphomevalonate decarboxylase (rxn20838_c0), EC 4.1.1.99
   ATP + 5-phosphomevalonate -> Phosphate + CO2 + ADP + Isopentenyl phosphate  (cytosol)
   Genes: EGBHEG_19905

5. Isopentenyl phosphate isomerase (rxn13773_c0), EC 5.3.3.2
   Isopentenyl phosphate <-> DMAP  (cytosol)
   Genes: EGBHEG_16345